Citrate cycle (TCA cycle) in Actinomyces radicidentis
Subsystem of 111015.3 (emmamglass/ProbioticsAndWomensHealth), a genome-scale metabolic model of Actinomyces radicidentis. It holds 12 reactions and 17 genes.
The model file names no subsystems; reactions are grouped by the subsystem or pathway that their identifiers have in BiGG, VMH, KEGG or MetaCyc, so a group may be only a fragment of its pathway.
Gene identifiers with a prefix, such as ccv:CCV52592_0433, appear to be sequence matches in KEGG and can belong to other species.

reaction | equation | compartment | EC | gene rule | PMID
rxn33856_c: Fumarate Hydratase | L-Malate <=> Fumarate + H2O | cytosol | 4.2.1.2 | ccv:CCV52592_0433 or ard:AXF14_00560 | -
rxn30643_c: Complex_II | Succinate + Q <=> QH2 + Fumarate | cytosol | 1.3.5.1 | ard:AXF14_02225 or ard:AXF14_02235 or ard:AXF14_07405 or caba:SBC2_75270 or ard:AXF14_02230 or ard:AXF14_07400 or ard:AXF14_07410 | -
rxn34245_c: Malate Dehydrogenase (Nad) | NAD + L-Malate <=> Oxaloacetate + NADH + H+ | cytosol | 1.1.1.299, 1.1.1.37 | ard:AXF14_00890 | -
rxn34204_c: Citrate Synthase | H2O + Acetyl-CoA + Oxaloacetate => CoA + H+ + Citrate | cytosol | 2.3.3.1, 2.3.3.16, 2.3.3.3 | ahw:NCTC11636_02270 | -
rxn33231_c: Aconitate Hydratase | Citrate <=> H2O + cis-Aconitate | cytosol | 4.2.1.3, 4.2.1.4 | ard:AXF14_11445 | -
rxn34304_c: Aconitate Hydratase, Cytoplasmic, Putative / Citrate Hydro-Lyase/Aconitase, Putative | cis-Aconitate + H2O <=> Isocitrate | cytosol | 4.2.1.3 | ard:AXF14_11445 | -
rxn32171_c: Isocitrate:Nadp+ Oxidoreductase | NADP + Isocitrate <=> NADPH + H+ + Oxalosuccinate | cytosol | 1.1.1.42 | ard:AXF14_01235 | -
rxn25051_c: IDH (ambiguous) | Oxalosuccinate + H+ => CO2 + 2-Oxoglutarate | cytosol | 1.1.1.42, 4.1.1.- | ard:AXF14_01235 | -
rxn31217_c: 2-Oxoglutarate Dehydrogenase E1 Component, Putative / Oxoglutarate Decarboxylase, Putative / Alpha-Ketoglutaric Dehydrogenase, Putative | 2-Oxoglutarate + TPP + H+ => 3-Carboxy-1-hydroxypropyl-ThPP + CO2 | cytosol | 1.2.4.2 | ard:AXF14_01190 | -
rxn31243_c: 2-oxoglutarate dehydrogenase E1 component, putative / oxoglutarate decarboxylase, putative / alpha-ketoglutaric dehydrogenase, putative | 3-Carboxy-1-hydroxypropyl-ThPP + Enzyme N6-(lipoyl)lysine <=> S-Succinyldihydrolipoamide-E + TPP | cytosol | 1.2.4.2 | ard:AXF14_01190 | -
rxn31235_c: 2-oxoacid dehydrogenase family protein | Succinyl-CoA + Dihydrolipoamide-E <=> S-Succinyldihydrolipoamide-E + CoA | cytosol | 2.3.1.61 | ard:AXF14_10005 | -
rxn28991_c: Succinate Thiokinase | ATP + CoA + Succinate <=> ADP + Phosphate + Succinyl-CoA | cytosol | 6.2.1.5 | ard:AXF14_00935 or ard:AXF14_00930 | -